Achromobacter xylosoxidans GCA_032703345.1 (cristalzucsd/Achromobacter_xylosoxidans): genome-scale metabolic model of Achromobacter xylosoxidans
File GCA_032703345.mat in the GitHub repository cristalzucsd/Achromobacter_xylosoxidans.

The model has 2106 reactions, 1759 metabolites and 1154 genes. Metabolites by compartment: cytoplasm 1007, periplasm 390, extracellular 362.
The model file names no subsystems; reactions are grouped by the subsystem or pathway that their identifiers have in BiGG, VMH, KEGG or MetaCyc, so a group may be only a fragment of its pathway.

Subsystems (reactions, genes):
- Exchange and demand reactions: 356, 0
- Transport, Inner Membrane: 253, 192
- Cofactor and Prosthetic Group Biosynthesis: 190, 155
- Alternate Carbon Metabolism: 167, 149
- Glycerophospholipid metabolism: 159, 32
- Nucleotide Salvage Pathway: 124, 57
- Cell Envelope Biosynthesis: 113, 67
- Transport, Outer Membrane Porin: 92, 37
- Inorganic Ion Transport and Metabolism: 72, 49
- Membrane Lipid Metabolism: 43, 44
- Lipopolysaccharide Biosynthesis / Recycling: 41, 34
- Transport: 40, 3
- Arginine and proline metabolism: 35, 32
- Murein Recycling: 32, 25
- Oxidative Phosphorylation: 31, 74
- Purine and Pyrimidine Biosynthesis: 27, 22
- Transport, Outer Membrane: 27, 13
- Tyrosine, Tryptophan, and Phenylalanine Metabolism: 22, 40
- Glycolysis / Gluconeogenesis: 19, 24
- Reactions with no subsystem: 19, 9
- Threonine and Lysine Metabolism: 18, 22
- Methionine Metabolism: 18, 20
- Glycine and Serine Metabolism: 17, 30
- Valine, leucine, and isoleucine metabolism: 16, 21
- Nitrogen metabolism: 16, 16
- Histidine metabolism: 14, 18
- Murein Biosynthesis: 14, 12
- Cysteine Metabolism: 13, 31
- Citric Acid Cycle: 11, 23
- Pentose phosphate pathway: 11, 11
- Pyruvate metabolism: 10, 14
- Alanine and Aspartate Metabolism: 9, 8
- Anaplerotic Reactions: 8, 12
- Folate Metabolism: 8, 18
- Metabolite Repair: 8, 2
- Methylglyoxal Metabolism: 6, 8
- Glutamate metabolism: 6, 12
- Intracellular demand: 6, 0
- Glyoxylate Metabolism: 5, 5
- Tyrosine metabolism: 4, 4
- Amino Acid Metabolism: 4, 0
- Valine, leucine and isoleucine degradation: 3, 7
- ROS Detoxification: 2, 6
- Alternate Carbon: 2, 1
- Biomass and maintenance functions: 2, 2
- Butanoate metabolism: 1, 2
- Nucleotides and nucleic acids: 1, 1
- Other Amino Acid Metabolism: 1, 3
- Selenoamino acid metabolism: 1, 1
- Cofactor and Prosthetic Group Metabolism: 1, 7
- Iron uptake and metabolism: 1, 1
- Benzoate degradation: 1, 10
- Terpenoid backbone biosynthesis: 1, 1
- Sulfite metabolism: 1, 1
- Alternate Carbon and Nitrogen source, Amines and Polyamines Metabolism: 1, 1
- Glycine, serine and threonine metabolism: 1, 1
- Glutathione metabolism: 1, 1
- Riboflavin metabolism: 1, 1

Biomass reaction E. coli biomass objective function (iML1515) - core - with 75.37 GAM estimate: 0.000714625 10-Formyltetrahydrofolate [cytoplasm] + 0.000714625 Pyridoxal 5'-phosphate [cytoplasm] + 0.000492846 Two disacharide linked murein units, tripeptide crosslinked tetrapeptide (A2pm->D-ala) (middle of chain) [periplasm] + 0.192098 L-Threonine [cytoplasm] + 0.000714625 Reduced glutathione [cytoplasm] + 0.000714625 Thiamine diphosphate [cytoplasm] + 0.000255337 Nickel [cytoplasm] + 0.000546247 Manganese [cytoplasm] + 2.24322e-05 Molybdopterin guanine dinucleotide [cytoplasm] + 0.000714625 Siroheme [cytoplasm] + 0.279582 L-Serine [cytoplasm] + 0.176177 CTP [cytoplasm] + 0.000894083 Acetyl-CoA [cytoplasm] + 0.237993 L-Arginine [cytoplasm] + 0.315858 L-Aspartate [cytoplasm] + 0.00109567 Two linked disacharide tripeptide murein units (uncrosslinked, middle of chain) [periplasm] + 0.000714625 5-Methyltetrahydrofolate [cytoplasm] + 0.00586762 Nicotinamide adenine dinucleotide [cytoplasm] + 0.00685773 Magnesium [cytoplasm] + 0.438244 L-Methionine [cytoplasm] + 0.010287 Ammonium [cytoplasm] + 0.000714625 Chorismate [cytoplasm] + 0.000269566 Zinc [cytoplasm] + 0.000714625 Ubiquinol-8 [cytoplasm] + 0.550902 L-Tyrosine [cytoplasm] + 0.0116256 L-Cysteine [cytoplasm] + 0.000714625 S-Adenosyl-L-methionine [cytoplasm] + 0.280834 L-Tryptophan [cytoplasm] + 0.111063 L-Lysine [cytoplasm] + 75.4606 ATP [cytoplasm] + 0.000714625 5,6,7,8-Tetrahydrofolate [cytoplasm] + 0.0197853 DTTP [cytoplasm] + 0.126409 Phosphatidylethanolamine (dihexadecanoyl, n-C16:0) [periplasm] + 0.0303372 Phosphatidylglycerol (dihexadecanoyl, n-C16:0) [periplasm] + 0.302691 Glycogen [cytoplasm] + 0.0417704 DCTP [cytoplasm] + 0.00842653 Cardiolipin (tetrahexadecanoyl, n-C16:0) [periplasm] + 0.000282021 Cardiolipin (tetraoctadec-11-enoyl, n-C18:1) [periplasm] + 0.00423127 Phosphatidylethanolamine (dioctadec-11-enoyl, n-C18:1) [periplasm] + 1.97629e-05 Co2+ [cytoplasm] + 0.0834495 UTP [cytoplasm] + 0.154303 Potassium [cytoplasm] + 0.00530832 Fe2+ [cytoplasm] + 0.0197611 DATP [cytoplasm] + 0.00143246 Nicotinamide adenine dinucleotide phosphate [cytoplasm] + 0.169985 L-Glutamate [cytoplasm] + 0.385286 L-Isoleucine [cytoplasm] + 0.000714625 Heme O [cytoplasm] + 0.00438347 Two linked disacharide tetrapeptide murein units (uncrosslinked, middle of chain) [periplasm] + 0.0839953 L-Glutamine [cytoplasm] + 0.00101551 Phosphatidylglycerol (dioctadec-11-enoyl, n-C18:1) [periplasm] + 0.00617235 Iron (Fe3+) [cytoplasm] + 2.24322e-05 Molybdopterin cytosine dinucleotide [cytoplasm] + 0.166992 L-Alanine [cytoplasm] + 0.537977 L-Phenylalanine [cytoplasm] + 0.000714625 5,10-Methylenetetrahydrofolate [cytoplasm] + 0.000560476 Copper [cytoplasm] + 0.000176253 Undecaprenyl diphosphate [cytoplasm] + 0.0152015 KDO(2)-lipid IV(A) [extracellular] + 70.457 H2O [cytoplasm] + 0.00411464 Calcium [cytoplasm] + 0.0813022 Glycine [cytoplasm] + 9.93425e-05 Malonyl CoA [cytoplasm] + 0.00443805 Two disacharide linked murein units, tetrapeptide corsslinked tetrapeptide (A2pm->D-ala) (middle of chain) [periplasm] + 0.00411464 Chloride [cytoplasm] + 0.00802618 Phosphatidylethanolamine (dihexadec-9enoyl, n-C16:1) [periplasm] + 0.00822014 L-Histidine [cytoplasm] + 2.05534e-05 [2Fe-2S] iron-sulfur cluster [cytoplasm] + 0.000714625 Riboflavin [cytoplasm] + 0.00192628 Phosphatidylglycerol (dihexadec-9-enoyl, n-C16:1) [periplasm] + 0.00342926 Sulfate [cytoplasm] + 0.106617 Putrescine [cytoplasm] + 0.17603 GTP [cytoplasm] + 6.4092e-06 Biotin [cytoplasm] + 0.000714625 Protoheme [cytoplasm] + 0.00107354 Nicotinamide adenine dinucleotide phosphate - reduced [cytoplasm] + 0.241178 L-Valine [cytoplasm] + 0.319096 L-Proline [cytoplasm] + 5.53361e-06 Molybdate [cytoplasm] + 0.000205534 [4Fe-4S] iron-sulfur cluster [cytoplasm] + 0.000144207 Nicotinamide adenine dinucleotide - reduced [cytoplasm] + 0.00184585 Coenzyme A [cytoplasm] + 0.192098 L-Asparagine [cytoplasm] + 0.315858 L-Leucine [cytoplasm] + 0.00054824 Three disacharide linked murein units (tetrapeptide crosslinked tetrapeptide (A2pm->D-ala) & tetrapeptide corsslinked tetrapeptide (A2pm->D-ala)) (middle of chain) [periplasm] + 0.0417354 DGTP [cytoplasm] + 0.000714625 Flavin adenine dinucleotide oxidized [cytoplasm] + 0.000314051 Succinyl-CoA [cytoplasm] + 0.000535079 Cardiolipin (tetrahexadec-9-enoyl, n-C16:1) [periplasm] => 75.3772 H+ [cytoplasm] + 75.3772 ADP [cytoplasm] + 75.3741 Phosphate [cytoplasm] + 0.642056 Diphosphate [cytoplasm]

Biomass reaction E. coli biomass objective function (iML1515) - WT - with 75.37 GAM estimate: 0.000223 10-Formyltetrahydrofolate [cytoplasm] + 0.000223 Pyridoxal 5'-phosphate [cytoplasm] + 0.000605 Two disacharide linked murein units, tripeptide crosslinked tetrapeptide (A2pm->D-ala) (middle of chain) [periplasm] + 0.246506 L-Threonine [cytoplasm] + 0.000223 Adenosylcobalamin [cytoplasm] + 0.000223 Reduced glutathione [cytoplasm] + 0.000223 Thiamine diphosphate [cytoplasm] + 0.000307 Nickel [cytoplasm] + 0.000658 Manganese [cytoplasm] + 7e-06 Molybdopterin guanine dinucleotide [cytoplasm] + 0.000223 Siroheme [cytoplasm] + 0.209684 L-Serine [cytoplasm] + 0.129799 CTP [cytoplasm] + 0.000279 Acetyl-CoA [cytoplasm] + 0.28742 L-Arginine [cytoplasm] + 0.234232 L-Aspartate [cytoplasm] + 0.001345 Two linked disacharide tripeptide murein units (uncrosslinked, middle of chain) [periplasm] + 0.000223 5-Methyltetrahydrofolate [cytoplasm] + 0.001787 Nicotinamide adenine dinucleotide [cytoplasm] + 0.008253 Magnesium [cytoplasm] + 0.149336 L-Methionine [cytoplasm] + 0.012379 Ammonium [cytoplasm] + 0.000223 Chorismate [cytoplasm] + 0.000324 Zinc [cytoplasm] + 0.000223 Ubiquinol-8 [cytoplasm] + 0.133993 L-Tyrosine [cytoplasm] + 0.088988 L-Cysteine [cytoplasm] + 0.000223 S-Adenosyl-L-methionine [cytoplasm] + 0.055234 L-Tryptophan [cytoplasm] + 0.333448 L-Lysine [cytoplasm] + 75.5522 ATP [cytoplasm] + 0.000223 5,6,7,8-Tetrahydrofolate [cytoplasm] + 0.024805 DTTP [cytoplasm] + 0.044164 Phosphatidylethanolamine (dihexadecanoyl, n-C16:0) [periplasm] + 0.010599 Phosphatidylglycerol (dihexadecanoyl, n-C16:0) [periplasm] + 0.154187 Glycogen [cytoplasm] + 0.025612 DCTP [cytoplasm] + 0.002944 Cardiolipin (tetrahexadecanoyl, n-C16:0) [periplasm] + 0.00118 Cardiolipin (tetraoctadec-11-enoyl, n-C18:1) [periplasm] + 0.008151 Core oligosaccharide lipid A [extracellular] + 0.017704 Phosphatidylethanolamine (dioctadec-11-enoyl, n-C18:1) [periplasm] + 2.4e-05 Co2+ [cytoplasm] + 0.140101 UTP [cytoplasm] + 0.18569 Potassium [cytoplasm] + 0.006388 Fe2+ [cytoplasm] + 0.024805 DATP [cytoplasm] + 0.000112 Nicotinamide adenine dinucleotide phosphate [cytoplasm] + 0.255712 L-Glutamate [cytoplasm] + 0.006744 Spermidine [cytoplasm] + 0.282306 L-Isoleucine [cytoplasm] + 0.000223 Heme O [cytoplasm] + 0.005381 Two linked disacharide tetrapeptide murein units (uncrosslinked, middle of chain) [periplasm] + 0.255712 L-Glutamine [cytoplasm] + 0.004249 Phosphatidylglycerol (dioctadec-11-enoyl, n-C18:1) [periplasm] + 0.007428 Iron (Fe3+) [cytoplasm] + 7e-06 Molybdopterin cytosine dinucleotide [cytoplasm] + 0.499149 L-Alanine [cytoplasm] + 0.180021 L-Phenylalanine [cytoplasm] + 0.000223 5,10-Methylenetetrahydrofolate [cytoplasm] + 0.000223 2-Demethylmenaquinol 8 [cytoplasm] + 0.000674 Copper [cytoplasm] + 3e-06 Lipoate (protein bound) [cytoplasm] + 5.5e-05 Undecaprenyl diphosphate [cytoplasm] + 70.0288 H2O [cytoplasm] + 0.004952 Calcium [cytoplasm] + 0.595297 Glycine [cytoplasm] + 3.1e-05 Malonyl CoA [cytoplasm] + 0.005448 Two disacharide linked murein units, tetrapeptide corsslinked tetrapeptide (A2pm->D-ala) (middle of chain) [periplasm] + 0.000223 Menaquinol 8 [cytoplasm] + 0.004952 Chloride [cytoplasm] + 0.03435 Phosphatidylethanolamine (dihexadec-9enoyl, n-C16:1) [periplasm] + 0.092056 L-Histidine [cytoplasm] + 2.5e-05 [2Fe-2S] iron-sulfur cluster [cytoplasm] + 0.000223 Riboflavin [cytoplasm] + 0.008244 Phosphatidylglycerol (dihexadec-9-enoyl, n-C16:1) [periplasm] + 0.004126 Sulfate [cytoplasm] + 0.03327 Putrescine [cytoplasm] + 0.209121 GTP [cytoplasm] + 2e-06 Biotin [cytoplasm] + 0.000223 Protoheme [cytoplasm] + 0.000335 Nicotinamide adenine dinucleotide phosphate - reduced [cytoplasm] + 0.411184 L-Valine [cytoplasm] + 0.214798 L-Proline [cytoplasm] + 7e-06 Molybdate [cytoplasm] + 0.000248 [4Fe-4S] iron-sulfur cluster [cytoplasm] + 4.5e-05 Nicotinamide adenine dinucleotide - reduced [cytoplasm] + 0.000168 Coenzyme A [cytoplasm] + 0.234232 L-Asparagine [cytoplasm] + 0.437778 L-Leucine [cytoplasm] + 0.000223 Enterochelin [cytoplasm] + 0.000673 Three disacharide linked murein units (tetrapeptide crosslinked tetrapeptide (A2pm->D-ala) & tetrapeptide corsslinked tetrapeptide (A2pm->D-ala)) (middle of chain) [periplasm] + 0.025612 DGTP [cytoplasm] + 0.000223 Flavin adenine dinucleotide oxidized [cytoplasm] + 9.8e-05 Succinyl-CoA [cytoplasm] + 0.00229 Cardiolipin (tetrahexadec-9-enoyl, n-C16:1) [periplasm] => 75.3772 H+ [cytoplasm] + 75.3772 ADP [cytoplasm] + 75.3732 Phosphate [cytoplasm] + 0.749831 Diphosphate [cytoplasm]